Fatty Acid Degradation in Shigella dysenteriae M131649
Subsystem of Shigella dysenteriae M131649 (ModelSEED/ProjectNotebooks), a genome-scale metabolic model of Shigella dysenteriae M131649. It holds 4 reactions and 4 genes.
The model file names no subsystems; reactions are grouped by the subsystem or pathway that their identifiers have in BiGG, VMH, KEGG or MetaCyc, so a group may be only a fragment of its pathway.

reaction | equation | compartment | EC | gene rule | PMID
rxn00178: Acetyl-CoA:acetyl-CoA C-acetyltransferase | 2 Acetyl-CoA <-> CoA + Acetoacetyl-CoA | cytosol | 2.3.1.9 | peg_4087 or peg_447 | -
rxn01451: (S)-3-Hydroxybutanoyl-CoA:NAD+ oxidoreductase | (S)-3-Hydroxybutyryl-CoA + NAD <-> H+ + NADH + Acetoacetyl-CoA | cytosol | 1.1.1.211, 1.1.1.35 | peg_448 or peg_4086 | -
rxn02345: (S)-3-Hydroxybutanoyl-CoA 3-epimerase | (S)-3-Hydroxybutyryl-CoA <-> (R)-3-Hydroxybutanoyl-CoA | cytosol | 5.1.2.3 | peg_448 or peg_4086 | -
rxn02167: (S)-3-Hydroxybutanoyl-CoA hydro-lyase | (S)-3-Hydroxybutyryl-CoA <-> H2O + Crotonyl-CoA | cytosol | 4.2.1.-, 4.2.1.17, 4.2.1.55 | peg_448 or peg_4086 | -

Genes: peg_4087, peg_447, peg_448, peg_4086